One subsystem of Erwinia_amylovora_CFBP1430_SEED_model (roschlec/phdproject), a genome-scale metabolic model of Erwinia amylovora CFBP1430: 4 reactions and 2 genes.
The model file names no subsystems; reactions are grouped by the subsystem or pathway that their identifiers have in BiGG, VMH, KEGG or MetaCyc, so a group may be only a fragment of its pathway.

reaction | equation | compartment | EC | gene rule | PMID
sinapoyl aldehyde:NAD oxidoreductase | H2O + NAD + Sinapaldehyde <-> NADH + 2 H+ + Sinapate | cytosol_0 | 1.2.1.68 | fig|665029.12.peg.5341 or fig|665029.12.peg.1587 | -
sinapoyl aldehyde:NADP oxidoreductase | H2O + NADP + Sinapaldehyde <-> NADPH + 2 H+ + Sinapate | cytosol_0 | 1.2.1.68 | fig|665029.12.peg.5341 or fig|665029.12.peg.1587 | -
Coniferyl aldehyde:NAD oxidoreductase | H2O + NAD + Ferulaldehyde <-> NADH + 2 H+ + Ferulate | cytosol_0 | 1.2.1.68 | fig|665029.12.peg.1587 or fig|665029.12.peg.5341 | -
Coniferyl aldehyde:NADP oxidoreductase | H2O + NADP + Ferulaldehyde <-> NADPH + 2 H+ + Ferulate | cytosol_0 | 1.2.1.68 | fig|665029.12.peg.5341 or fig|665029.12.peg.1587 | -

Genes: fig|665029.12.peg.5341, fig|665029.12.peg.1587

Subsystem: Phenylpropanoid biosynthesis